One subsystem of 698957.3 (emmamglass/bacterialvaginosis_interactions), a genome-scale metabolic model of Gardnerella vaginalis 1500E: 13 reactions and 8 genes.
The model file names no subsystems; reactions are grouped by the subsystem or pathway that their identifiers have in BiGG, VMH, KEGG or MetaCyc, so a group may be only a fragment of its pathway.
Identifiers like gva:HMPREF0424_1029 are KEGG genes, often of other species, which seem to stand in for this genome's matching genes.

- Tetrahydrofolate + N-Formyl-GAR + 2 H+ <-> 5-10-Methenyltetrahydrofolate + GAR + H2O in the cytosol. N2-Formyl-N1-(5-phospho-D-ribosyl)glycinamide formyltransferase (EC 2.1.2.2), encoded by gva:HMPREF0424_1029.
- H+ + 10-Formyltetrahydrofolate <-> H2O + 5-10-Methenyltetrahydrofolate in the cytosol. Methenyltetrahydrofolate Cyclohydrolase (EC 3.5.4.9), encoded by gva:HMPREF0424_0600.
- NADPH + 5-10-Methenyltetrahydrofolate <-> NADP + 5-10-Methylenetetrahydrofolate in the cytosol. Methylenetetrahydrofolate Dehydrogenase (Nadp+) (EC 1.5.1.5), encoded by gva:HMPREF0424_0600.
- NADH + H+ + 5-10-Methylenetetrahydrofolate <-> NAD + 5-Methyltetrahydrofolate in the cytosol. 5-Methyltetrahydrofolate:Nad+ Oxidoreductase (EC 1.5.1.20), encoded by gva:HMPREF0424_0933.
- NADPH + H+ + 5-10-Methylenetetrahydrofolate <-> NADP + 5-Methyltetrahydrofolate in the cytosol. 5,10-methylenetetrahydrofolate reductase (FADH)-(NADP) (EC 1.5.1.20), encoded by gva:HMPREF0424_0933.
- Formate + ATP + Tetrahydrofolate <-> ADP + Phosphate + 10-Formyltetrahydrofolate in the cytosol. Formate--Tetrahydrofolate Ligase (EC 6.3.4.3), encoded by gva:HMPREF0424_1261.
- L-Methionyl-tRNA + 10-Formyltetrahydrofolate <-> N-Formylmethionyl-tRNA + H+ + Tetrahydrofolate in the cytosol. 10-Formyltetrahydrofolate:L-methionyl-tRNA N-formyltransferase (EC 2.1.2.9), encoded by gva:HMPREF0424_0899 or tmr:Tmar_0918 or exm:U719_10860.
- Folate + 2 NADPH + 2 H+ <-> 2 NADP + Tetrahydrofolate in the cytosol. 5,6,7,8-Tetrahydrofolate:Nadp+ Oxidoreductase (EC 1.5.1.3), encoded by gva:HMPREF0424_0405.
- NADP + Tetrahydrofolate <-> NADPH + H+ + Dihydrofolate in the cytosol. 5,6,7,8-tetrahydrofolate:NADP+ oxidoreductase (EC 1.5.1.3), encoded by gva:HMPREF0424_0405.
- Dihydrofolate + NAD <-> NADH + H+ + Folate in the cytosol. Dihydrofolate:NAD+ oxidoreductase (EC 1.5.1.3), encoded by gva:HMPREF0424_0405.
- 2 NAD + Tetrahydrofolate <-> 2 NADH + 2 H+ + Folate in the cytosol. 5,6,7,8-Tetrahydrofolate:NAD+ oxidoreductase (EC 1.5.1.3), encoded by gva:HMPREF0424_0405.
- NADP + Dihydrofolate <-> NADPH + H+ + Folate in the cytosol. Dihydrofolate:NADP+ oxidoreductase (EC 1.5.1.3), encoded by gva:HMPREF0424_0405.
- NADH + H+ + Dihydrofolate <-> NAD + Tetrahydrofolate in the cytosol. 5,6,7,8-Tetrahydrofolate:NAD+ oxidoreductase (EC 1.5.1.3), encoded by gva:HMPREF0424_0405.

Genes: gva:HMPREF0424_1029, gva:HMPREF0424_1261, gva:HMPREF0424_0899, tmr:Tmar_0918, exm:U719_10860, gva:HMPREF0424_0405, gva:HMPREF0424_0600, gva:HMPREF0424_0933

Subsystem: One carbon pool by folate